Fructose and mannose metabolism in Escherichia coli DEC4D
Subsystem of AGORA2 Escherichia coli DEC4D, a genome-scale metabolic model of Escherichia coli DEC4D, version 2.01. It holds 33 reactions and 57 genes.

1. Alditol:NADP+ 1-oxidoreductase (ADTLOR)
   Glycitol + NADP+ <-> Aldose + H+ + NADPH  (cytosol)
   Genes: WP_001186359.1

2. Alditol:NAD+ 1-oxidoreductase (ALDTLOR)
   Glycitol + NAD+ <-> Aldose + H+ + NADH  (cytosol)
   Genes: WP_001186359.1

3. alpha-D-Glucose:NADP+ 1-oxidoreductase (AGOR)
   NADP+ + D-glucitol <-> D-glucose + H+ + NADPH  (cytosol)
   Genes: WP_001186359.1

4. xylose isomerase (XYLI2), EC 5.3.1.5
   D-glucose <-> D-Fructose  (cytosol)
   Genes: (WP_001149589.1 or BC60_RS05020) or (BC60_RS02700 or WP_000789986.1)

5. D-Fructose 2-phosphate phosphatase (DF2PP)
   beta-D-Fructose 2-phosphate + H2O <-> D-Fructose + H+ + phosphate  (cytosol)
   Genes: WP_001302045.1

6. Hexokinase (D-Fructose:ATP) (HEX7), EC 2.7.1.1, 2.7.1.4
   ATP + D-Fructose -> ADP + D-Fructose 6-phosphate + H+  (cytosol)

7. ADP:D-fructose-6-phosphate 1-phosphotransferase (ADP1P)
   ADP + D-Fructose 6-phosphate <-> AMP + D-Fructose 1,6-bisphosphate + H+  (cytosol)
   Genes: WP_000621641.1 or BC60_RS03955 or WP_001300603.1

8. mannitol-1-phosphate 5-dehydrogenase (M1PD), EC 1.1.1.17
   D-Mannitol 1-phosphate + NAD+ <-> D-Fructose 6-phosphate + H+ + NADH  (cytosol)
   Genes: (BC60_RS04890 or WP_071525045.1 or WP_000645404.1) or (WP_000645404.1 or WP_071525045.1 or BC60_RS04890)

9. Mannose-6-Phosphate Isomerase (MAN6PI), EC 5.3.1.8
   D-Mannose 6-phosphate <-> D-Fructose 6-phosphate  (cytosol)
   Genes: BC60_RS14995 or BC60_RS12775 or WP_001170649.1

10. sorbitol-6-phosphate dehydrogenase (SBTPD), EC 1.1.1.140
   NAD+ + D-Sorbitol 6-phosphate <-> D-Fructose 6-phosphate + H+ + NADH  (cytosol)
   Genes: (BC60_RS02725 or BC60_RS09400 or WP_001195421.1) or (BC60_RS09400 or WP_001195421.1 or BC60_RS02725)

11. Ketohexokinase (KHK), EC 2.7.1.3
   ATP + D-Fructose -> ADP + D-Fructose 1-phosphate + H+  (cytosol)
   Genes: BC60_RS06575

12. D-Fructose 1-Phosphate D-Glyceraldehyde-3-Phosphate-Lyase (FBA2), EC 4.1.2.13
   D-Fructose 1-phosphate <-> Dihydroxyacetone phosphate + D-Glyceraldehyde  (cytosol)
   Genes: (BC60_RS29900 or BC60_RS08300) or WP_000440775.1

13. L-fuculose 1-phosphate aldolase (FCLPA), EC 4.1.2.17
   L-Fuculose 1-phosphate <-> Dihydroxyacetone phosphate + (S)-lactaldehyde  (cytosol)
   Genes: BC60_RS08925 or BC60_RS07315

14. Rhamnulose-1-phosphate aldolase (RMPA), EC 4.1.2.19
   L-Rhamnulose 1-phosphate <-> Dihydroxyacetone phosphate + (S)-lactaldehyde  (cytosol)
   Genes: BC60_RS03185 or WP_001179721.1

15. Triokinase (TRIOK), EC 2.7.1.28
   ATP + D-Glyceraldehyde -> ADP + Glyceraldehyde 3-phosphate + H+  (cytosol)
   Genes: BC60_RS22415 or WP_000706350.1 or WP_001301934.1

16. alpha-D-mannosyl-3-phosphoglycerate phosphohydrolase (AMPGPH)
   2-(alpha-D-Mannosyl)-3-phosphoglycerate + H2O <-> H+ + 2(alpha-D-Mannosyl)-D-glycerate + phosphate  (cytosol)
   Genes: WP_001416525.1

17. ATP:erythritol 4-phosphotransferase (ETLPT)
   ATP + Erythritol <-> ADP + D-Erythritol 4-phosphate  (cytosol)
   Genes: BC60_RS03065 or WP_000136788.1

18. Fructose-2, 6-Bisphosphate 2-Phosphatase (FBP26), EC 3.1.3.46
   beta-D-fructofuranose 2,6-bisphosphate(4-) + H2O -> D-Fructose 6-phosphate + phosphate  (cytosol)
   Genes: BC60_RS22595

19. L-fucose isomerase (FCI), EC 5.3.1.25
   L-fucose <-> L-fuculose  (cytosol)
   Genes: BC60_RS08915 or WP_001033898.1

20. L-fuculokinase (FCLK), EC 2.7.1.51
   ATP + L-fuculose -> ADP + L-Fuculose 1-phosphate + H+  (cytosol)
   Genes: BC60_RS08910 or WP_000808390.1

21. Fucokinase (FK), EC 2.7.1.52
   ATP + L-fucose -> ADP + L-Fucose 1-phosphate + H+  (cytosol)
   Genes: BC60_RS12090 or WP_000091263.1

22. Hexokinase (D-Mannose:ATP) (HEX4), EC 2.7.1.1, 2.7.1.7
   ATP + D-Mannose -> ADP + H+ + D-Mannose 6-phosphate  (cytosol)

23. Phosphomannomutase (PMANM), EC 5.4.2.8
   D-Mannose 1-phosphate <-> D-Mannose 6-phosphate  (cytosol)
   Genes: BC60_RS12780 or BC60_RS12845

24. Mannose-1-Phosphate Guanylyltransferase (GDP) (MAN1PT2), EC 2.7.7.22
   GDP + H+ + D-Mannose 1-phosphate -> GDP-alpha-D-mannose(2-) + phosphate  (cytosol)
   Genes: BC60_RS12775 or BC60_RS12775

25. GDP-D-Mannose Dehydratase (GMAND), EC 4.2.1.47
   GDP-alpha-D-mannose(2-) -> GDP-4-dehydro-6-deoxy-alpha-D-mannose(2-) + H2O  (cytosol)
   Genes: WP_000048190.1 or BC60_RS12755 or BC60_RS12830 or WP_000169624.1

26. GDP-L-Fucose Synthase (GFUCS), EC 1.1.1.271
   GDP-4-dehydro-6-deoxy-alpha-D-mannose(2-) + H+ + NADPH -> GDP-L-fucose(2-) + NADP+  (cytosol)
   Genes: BC60_RS12835 or BC60_RS12760

27. Alpha-galactosidase (EC 3.2.1.22) (MANA4)
   H2O + mannotriose (beta-1,4) <-> D-Galactose + Melibiose  (cytosol)
   Genes: BC60_RS02285

28. mannitol 1 phosphatase (MNLP)
   H2O + D-Mannitol 1-phosphate -> D-Mannitol + phosphate  (cytosol)
   Genes: BC60_RS19500

29. L-rhamnose isomerase (RMI), EC 5.3.1.14
   L-Rhamnose <-> L-Rhamnulose  (cytosol)
   Genes: (WP_001301857.1 or BC60_RS03180) or (WP_001301857.1 or BC60_RS03180)

30. rhamnulokinase (RMK), EC 2.7.1.5
   ATP + L-Rhamnulose -> ADP + H+ + L-Rhamnulose 1-phosphate  (cytosol)
   Genes: WP_000144081.1 or BC60_RS03175

31. salicylaldehyde:NAD+ oxidoreductase (SCALDOR)
   H2O + NAD+ + Salicylaldehyde <-> 2 H+ + NADH + Salicylic acid, o-Hydroxybenzoic acid  (cytosol)
   Genes: WP_000799956.1 or BC60_RS05870

32. L-sorbose 1-phosphate reductase (SRBL1PR), EC 1.1.1.-
   NADPH + L-Sorbose 1-phosphate <-> NADP+ + D-Sorbitol 6-phosphate  (cytosol)
   Genes: BC60_RS02750 or WP_000858548.1

33. Xylitol:NADP+ oxidoreductase (XYLOR), EC 1.1.1.179
   NADP+ + xylitol <-> H+ + NADPH + aldehydo-D-xylose  (cytosol)
   Genes: WP_001186359.1

Genes: WP_000621641.1, BC60_RS03955, WP_001300603.1, WP_001186359.1, WP_001416525.1, WP_001302045.1, BC60_RS03065, WP_000136788.1, BC60_RS29900, BC60_RS08300, WP_000440775.1, BC60_RS22595, BC60_RS08915, WP_001033898.1, BC60_RS08910, WP_000808390.1, BC60_RS08925, BC60_RS07315, BC60_RS12090, WP_000091263.1, BC60_RS12835, BC60_RS12760, WP_000048190.1, BC60_RS12755, BC60_RS12830, WP_000169624.1, BC60_RS06575, BC60_RS04890, WP_071525045.1, WP_000645404.1, BC60_RS12775, BC60_RS14995, WP_001170649.1, BC60_RS02285, BC60_RS19500, BC60_RS12780, BC60_RS12845, WP_001301857.1, BC60_RS03180, WP_000144081.1, BC60_RS03175, BC60_RS03185, WP_001179721.1, BC60_RS02725, BC60_RS09400, WP_001195421.1, WP_000799956.1, BC60_RS05870, BC60_RS02750, WP_000858548.1, BC60_RS22415, WP_000706350.1, WP_001301934.1, WP_001149589.1, BC60_RS05020, BC60_RS02700, WP_000789986.1